A KEGG organism pathway
Organism: Sphingobacterium sp. B29 (Prokaryotes > Bacteria > Bacteroidota > Sphingobacterium)
Projected from a reference pathway through KEGG orthologs, so not all of it need apply to this organism.

## Reactions
- Succinate + Quinone => Fumarate + Hydroquinone. Quinone + Succinate <=> Hydroquinone + Fumarate (R02164, EC 1.3.5.1). Catalysed by succinate dehydrogenase flavoprotein subunit: sdhA (BV902_04220), sdhA (BV902_15120); succinate dehydrogenase iron-sulfur subunit: BV902_04215, BV902_15115; succinate dehydrogenase cytochrome b subunit: BV902_04225, BV902_15125.
- Ubiquinone + NADH + H+ => Ubiquinol + NAD+. Ubiquinone + NADH + H+ + 4 H+ <=> Ubiquinol + NAD+ + 4 H+ (R11945, EC 7.1.1.2). Catalysed by NADH-quinone oxidoreductase subunit A: BV902_00490, BV902_05730; NADH-quinone oxidoreductase subunit B: BV902_00485, BV902_05735; NADH-quinone oxidoreductase subunit C: BV902_00480; NADH-quinone oxidoreductase subunit D: BV902_00475, BV902_14725; NADH-quinone oxidoreductase subunit E: BV902_00470; NADH-quinone oxidoreductase subunit F: BV902_00465; NADH-quinone oxidoreductase subunit G: BV902_00460; NADH-quinone oxidoreductase subunit H: BV902_00455, BV902_25025; NADH-quinone oxidoreductase subunit I: BV902_00450, BV902_25030; NADH-quinone oxidoreductase subunit J: BV902_00445; NADH-quinone oxidoreductase subunit K: BV902_00440, BV902_25040; NADH-quinone oxidoreductase subunit L: BV902_00435, BV902_25045; NADH-quinone oxidoreductase subunit M: BV902_00430, BV902_25050; NADH-quinone oxidoreductase subunit N: BV902_00425; NAD(P)H-quinone oxidoreductase subunit 6: BV902_25035.

## Other genes on the map
- BV902_10455: cytochrome ubiquinol oxidase subunit I [K00425; EC 7.1.1.7]
- BV902_10450: cytochrome d ubiquinol oxidase subunit II [K00426; EC 7.1.1.7]
- BV902_00775: polyphosphate kinase 1 [K00937; EC 2.7.4.1]
- BV902_09120: inorganic pyrophosphatase [K01507; EC 3.6.1.1]
- BV902_24595: F0F1 ATP synthase subunit alpha [K02111; EC 7.1.2.2, 7.2.2.1]
- BV902_25905: F0F1 ATP synthase subunit beta [K02112; EC 7.1.2.2, 7.2.2.1]
- BV902_25910: ATP synthase F1 subunit epsilon [K02114]
- BV902_24590: ATP synthase F1 subunit gamma [K02115]
- BV902_05200: protoheme IX farnesyltransferase [K02257; EC 2.5.1.141]
- BV902_05195: heme A synthase [K02259; EC 1.17.99.9]
- BV902_05190: cytochrome c oxidase subunit I [K02274; EC 7.1.1.9]
- BV902_05185: hypothetical protein [K02275; EC 7.1.1.9]
- BV902_05205: heme-copper oxidase subunit III [K02276; EC 7.1.1.9]
- BV902_05210: cytochrome oxidase subunit III [K02276; EC 7.1.1.9]
- BV902_05215: caa(3)-type oxidase [K02277; EC 7.1.1.9]
- BV902_23250: FAD-dependent oxidoreductase [K03885; EC 1.6.5.9]
- BV902_16340: polyphosphate kinase 2 [K22468; EC 2.7.4.34]

This pathway is Oxidative phosphorylation - Sphingobacterium sp. B29.
KEGG pathway sphn00190
Class: Metabolism > Energy metabolism

## Modules complete in this genome
- NADH:quinone oxidoreductase, prokaryotes (M00144)
- Cytochrome c oxidase, prokaryotes (M00155)
- F-type ATPase, prokaryotes and chloroplasts (M00157)
